One subsystem of BH (cumbof/muODE), a genome-scale metabolic model of an organism or community that the file does not name: 5 reactions and 2 genes.

reaction | equation | compartment | EC | gene rule | PMID
D-glucose-6-phosphate aldose-ketose-isomerase | D-glucose-6-phosphate <-> D-fructose-6-phosphate | cytosol | 5.3.1.9 | CP136423_1_304 | -
beta-D-Glucose 6-phosphate ketol-isomerase | beta-D-Glucose 6-phosphate <-> D-fructose-6-phosphate | cytosol | 5.3.1.9 | CP136423_1_304 | -
D-Mannose 6-phosphate 1,6-phosphomutase | D-mannose-6-phosphate <-> D-Mannose1-phosphate | cytosol | 5.4.2.8 | CP136423_1_784 | -
alpha-D-Glucose 6-phosphate ketol-isomerase | D-glucose-6-phosphate <-> beta-D-Glucose 6-phosphate | cytosol | 5.3.1.9 | CP136423_1_304 | -
alpha-D-Glucose 6-phosphate ketol-isomerase | 6-O-phosphonato-alpha-D-glucopyranose <-> 6-O-phosphonato-beta-D-fructofuranose | cytosol | 5.3.1.9 | CP136423_1_304 | -

Subsystem: GDP-mannose biosynthesis